Inositol phosphate metabolism in Saccharomyces cerevisiae S288C
Subsystem of The Consensus Genome-Scale Metabolic Model of Yeast (kaistsystemsbiology/MEResource), a genome-scale metabolic model of Saccharomyces cerevisiae S288C. It holds 6 reactions and 6 genes.
The model file names no subsystems; reactions are grouped by the subsystem or pathway that their identifiers have in BiGG, VMH, KEGG or MetaCyc, so a group may be only a fragment of its pathway.

reaction | equation | compartment | EC | gene rule | PMID
r_0574: inositol-1,4,5-triphosphate 6-kinase, nucleus | 1D-myo-inositol 1,4,5-trisphosphate + ATP => 1D-myo-inositol 1,4,5,6-tetrakisphosphate + ADP + H+ | nucleus | 2.7.1.151 | ARG82 | 11956213
r_0573: inositol-1,4,5,6- tetrakisphosphate 3-kinase, nucleus | 1D-myo-inositol 1,4,5,6-tetrakisphosphate + ATP => ADP + H+ + myo-inositol 1,3,4,5,6-pentakisphosphate | nucleus | 2.7.1.151 | ARG82 | 11956213
r_0571: inositol-1,3,4,5,6-pentakisphosphate 2-kinase | ATP + myo-inositol 1,3,4,5,6-pentakisphosphate => ADP + H+ + myo-inositol hexakisphosphate | nucleus | 2.7.1.158 | IPK1 | 10960485
r_0575: inositol-1,4,5-trisphosphate 3-kinase, nucleus | 1D-myo-inositol 1,4,5-trisphosphate + ATP => 1D-myo-inositol 1,3,4,5-tetrakisphosphate + ADP + H+ | nucleus | 2.7.1.151 | ARG82 | 11956213
r_0758: myo-inositol-1-phosphate synthase | D-glucose 6-phosphate => 1D-myo-inositol 1-phosphate | cytoplasm | 5.5.1.4 | INO1 | -
r_3121: PI 3-P phosphatase (1-16:1, 2-16:1), cytoplasm | H2O + 1-phosphatidyl-1D-myo-inositol 3-phosphate (1-16:1, 2-16:1) => 2 H+ + phosphate + 1-phosphatidyl-1D-myo-inositol (1-16:1, 2-16:1) | cytoplasm | 3.1.3.-, 3.1.3.36, 3.1.3.64 | YMR1 or INP52 or INP53 | 22345606